A KEGG organism pathway
Organism: Paenibacillus yonginensis (Prokaryotes > Bacteria > Bacilli > Paenibacillus)
Projected from a reference pathway through KEGG orthologs, so not all of it need apply to this organism.

## Reaction sequence 1
Step 1: Pyruvate => (S)-2-Acetolactate. (S)-2-Acetolactate + CO2 <=> 2 Pyruvate (R00226, EC 2.2.1.6). Catalysed by acetolactate synthase I/II/III large subunit: AWM70_02465, AWM70_02670, AWM70_15135, AWM70_20050; acetolactate synthase I/III small subunit: AWM70_02675.
Step 2: (S)-2-Acetolactate <=> 3-Hydroxy-3-methyl-2-oxobutanoic acid (R05071, EC 1.1.1.86). Catalysed by ketol-acid reductoisomerase: AWM70_02680.
Step 3: 3-Hydroxy-3-methyl-2-oxobutanoic acid => (R)-2,3-Dihydroxy-3-methylbutanoate. (R)-2,3-Dihydroxy-3-methylbutanoate + NADP+ <=> 3-Hydroxy-3-methyl-2-oxobutanoic acid + NADPH + H+ (R04440, EC 1.1.1.86). Catalysed by ketol-acid reductoisomerase: AWM70_02680.
  Alternative to steps 2-3: (S)-2-Acetolactate => (R)-2,3-Dihydroxy-3-methylbutanoate. (R)-2,3-Dihydroxy-3-methylbutanoate + NADP+ <=> (S)-2-Acetolactate + NADPH + H+ (R04439, EC 1.1.1.86). Catalysed by ketol-acid reductoisomerase: AWM70_02680.
Step 4: (R)-2,3-Dihydroxy-3-methylbutanoate => 3-Methyl-2-oxobutanoic acid. (R)-2,3-Dihydroxy-3-methylbutanoate <=> 3-Methyl-2-oxobutanoic acid + H2O (R04441, EC 4.2.1.9). Catalysed by dihydroxy-acid dehydratase: AWM70_13065.
Step 5: 3-Methyl-2-oxobutanoic acid <=> L-Valine. L-Valine + 2-Oxoglutarate <=> 3-Methyl-2-oxobutanoic acid + L-Glutamate (R01214, EC 2.6.1.42). Catalysed by branched-chain amino acid aminotransferase: AWM70_08970, AWM70_13510.
Step 6: New starting compound: 2-Oxobutanoate => (S)-2-Aceto-2-hydroxybutanoate. Pyruvate + 2-Oxobutanoate <=> (S)-2-Aceto-2-hydroxybutanoate + CO2 (R08648, EC 2.2.1.6). Catalysed by acetolactate synthase I/II/III large subunit: AWM70_02465, AWM70_02670, AWM70_15135, AWM70_20050; acetolactate synthase I/III small subunit: AWM70_02675.
Step 7: (S)-2-Aceto-2-hydroxybutanoate <=> (R)-3-Hydroxy-3-methyl-2-oxopentanoate (R05069, EC 1.1.1.86). Catalysed by ketol-acid reductoisomerase: AWM70_02680.
Step 8: (R)-3-Hydroxy-3-methyl-2-oxopentanoate => (R)-2,3-Dihydroxy-3-methylpentanoate. (R)-2,3-Dihydroxy-3-methylpentanoate + NADP+ <=> (R)-3-Hydroxy-3-methyl-2-oxopentanoate + NADPH + H+ (R05068, EC 1.1.1.86). Catalysed by ketol-acid reductoisomerase: AWM70_02680.
Step 9: (R)-2,3-Dihydroxy-3-methylpentanoate => (S)-3-Methyl-2-oxopentanoic acid. (R)-2,3-Dihydroxy-3-methylpentanoate <=> (S)-3-Methyl-2-oxopentanoic acid + H2O (R05070, EC 4.2.1.9). Catalysed by dihydroxy-acid dehydratase: AWM70_13065.
Step 10: (S)-3-Methyl-2-oxopentanoic acid <=> L-Isoleucine. L-Isoleucine + 2-Oxoglutarate <=> (S)-3-Methyl-2-oxopentanoic acid + L-Glutamate (R02199, EC 2.6.1.42). Catalysed by branched-chain amino acid aminotransferase: AWM70_08970, AWM70_13510.

## Reaction sequence 2
Step 1: L-Aspartate => 4-Phospho-L-aspartate. ATP + L-Aspartate <=> ADP + 4-Phospho-L-aspartate (R00480, EC 2.7.2.4). Catalysed by aspartate kinase: AWM70_05250, AWM70_10310.
Step 2: 4-Phospho-L-aspartate => L-Aspartate 4-semialdehyde. L-Aspartate 4-semialdehyde + Orthophosphate + NADP+ <=> 4-Phospho-L-aspartate + NADPH + H+ (R02291, EC 1.2.1.11). Catalysed by aspartate-semialdehyde dehydrogenase: AWM70_05245.
Step 3: L-Aspartate 4-semialdehyde => (2S,4S)-4-Hydroxy-2,3,4,5-tetrahydrodipicolinate. L-Aspartate 4-semialdehyde + Pyruvate <=> (2S,4S)-4-Hydroxy-2,3,4,5-tetrahydrodipicolinate + H2O (R10147, EC 4.3.3.7). Catalysed by 4-hydroxy-tetrahydrodipicolinate synthase: AWM70_05255.
Step 4: (2S,4S)-4-Hydroxy-2,3,4,5-tetrahydrodipicolinate => 2,3,4,5-Tetrahydrodipicolinate. 2,3,4,5-Tetrahydrodipicolinate + NAD+ + H2O <=> (2S,4S)-4-Hydroxy-2,3,4,5-tetrahydrodipicolinate + NADH + H+ (R04198, EC 1.17.1.8). Catalysed by 4-hydroxy-tetrahydrodipicolinate reductase: AWM70_09715. Alternatively: 2,3,4,5-Tetrahydrodipicolinate + NADP+ + H2O <=> (2S,4S)-4-Hydroxy-2,3,4,5-tetrahydrodipicolinate + NADPH + H+ (R04199, EC 1.17.1.8). Catalysed by 4-hydroxy-tetrahydrodipicolinate reductase: AWM70_09715.
Step 5: 2,3,4,5-Tetrahydrodipicolinate => N-Acetyl-L-2-amino-6-oxopimelate. 2,3,4,5-Tetrahydrodipicolinate + Acetyl-CoA + H2O <=> N-Acetyl-L-2-amino-6-oxopimelate + CoA (R04364, EC 2.3.1.89). Catalysed by tetrahydrodipicolinate N-acetyltransferase: AWM70_20430.
Step 6: N-Acetyl-L-2-amino-6-oxopimelate => N6-Acetyl-LL-2,6-diaminoheptanedioate. N6-Acetyl-LL-2,6-diaminoheptanedioate + 2-Oxoglutarate <=> N-Acetyl-L-2-amino-6-oxopimelate + L-Glutamate (R04467, EC 2.6.1.-). Catalysed by aminotransferase: AWM70_20450.
Step 7: N6-Acetyl-LL-2,6-diaminoheptanedioate => LL-2,6-Diaminoheptanedioate. N6-Acetyl-LL-2,6-diaminoheptanedioate + H2O <=> Acetate + LL-2,6-Diaminoheptanedioate (R02733, EC 3.5.1.47). Catalysed by N-acetyldiaminopimelate deacetylase: AWM70_20435.
Step 8: LL-2,6-Diaminoheptanedioate <=> meso-2,6-Diaminoheptanedioate (R02735, EC 5.1.1.7). Catalysed by diaminopimelate epimerase: AWM70_10645.
Step 9: meso-2,6-Diaminoheptanedioate => L-Lysine. meso-2,6-Diaminoheptanedioate <=> L-Lysine + CO2 (R00451, EC 4.1.1.20). Catalysed by diaminopimelate decarboxylase: AWM70_10070.

## Reaction sequence 3 (genes listed for only part of it)
Step 1: L-Aspartate => 4-Phospho-L-aspartate. Reaction R00480 (AWM70_05250, AWM70_10310), as in step 1 of reaction sequence 2.
Step 2: 4-Phospho-L-aspartate => L-Aspartate 4-semialdehyde. Reaction R02291 (AWM70_05245), as in step 2 of reaction sequence 2.
Step 3: L-Aspartate 4-semialdehyde => L-Homoserine. L-Homoserine + NAD+ <=> L-Aspartate 4-semialdehyde + NADH + H+ (R01773, EC 1.1.1.3). Catalysed by homoserine dehydrogenase: AWM70_13530. Alternatively: L-Homoserine + NADP+ <=> L-Aspartate 4-semialdehyde + NADPH + H+ (R01775, EC 1.1.1.3). Catalysed by homoserine dehydrogenase: AWM70_13530.
Step 4: L-Homoserine => O-Succinyl-L-homoserine. Succinyl-CoA + L-Homoserine <=> CoA + O-Succinyl-L-homoserine (R01777, EC 2.3.1.46). Catalysed by homoserine O-acetyltransferase/O-succinyltransferase: AWM70_19330; homoserine O-succinyltransferase/O-acetyltransferase: AWM70_02865.
Step 5: O-Succinyl-L-homoserine => L-Cystathionine. O-Succinyl-L-homoserine + L-Cysteine <=> L-Cystathionine + Succinate (R03260, EC 2.5.1.48). Catalysed by cystathionine gamma-synthase: AWM70_02870.
Step 6: From the product of step 3: L-Homoserine => O-Phospho-L-homoserine. ATP + L-Homoserine <=> ADP + O-Phospho-L-homoserine (R01771, EC 2.7.1.39). Catalysed by homoserine kinase: AWM70_13520.
Step 7: O-Phospho-L-homoserine => L-Cystathionine. Reaction R13363. No gene is listed for this step.
Step 8: L-Cystathionine => L-Homocysteine. L-Cystathionine + H2O <=> L-Homocysteine + Ammonia + Pyruvate (R01286, EC 4.4.1.13). Catalysed by cysteine-S-conjugate beta-lyase: AWM70_02875; cysteine-S-conjugate beta-lyase: AWM70_01180, AWM70_07950.
Step 9: L-Homocysteine => L-Methionine. 5-Methyltetrahydrofolate + L-Homocysteine <=> Tetrahydrofolate + L-Methionine (R00946, EC 2.1.1.13). Catalysed by 5-methyltetrahydrofolate--homocysteine methyltransferase: AWM70_08620; methionine synthase / methylenetetrahydrofolate reductase (NADH): AWM70_10640. Alternatively: 5-Methyltetrahydropteroyltri-L-glutamate + L-Homocysteine <=> Tetrahydropteroyltri-L-glutamate + L-Methionine (R04405, EC 2.1.1.14). Catalysed by 5-methyltetrahydropteroyltriglutamate--homocysteine methyltransferase: AWM70_01535.

## Reaction sequence 4
Step 1: 5-Phospho-alpha-D-ribose 1-diphosphate => 1-(5-Phospho-D-ribosyl)-ATP. 1-(5-Phospho-D-ribosyl)-ATP + Diphosphate <=> ATP + 5-Phospho-alpha-D-ribose 1-diphosphate (R01071, EC 2.4.2.17). Catalysed by ATP phosphoribosyltransferase: AWM70_18280; ATP phosphoribosyltransferase regulatory subunit: AWM70_18285.
Step 2: 1-(5-Phospho-D-ribosyl)-ATP => Phosphoribosyl-AMP. 1-(5-Phospho-D-ribosyl)-ATP + H2O <=> Phosphoribosyl-AMP + Diphosphate (R04035, EC 3.6.1.31). Catalysed by phosphoribosyl-AMP cyclohydrolase / phosphoribosyl-ATP pyrophosphohydrolase: AWM70_18250.
Step 3: Phosphoribosyl-AMP => 5-(5-Phospho-D-ribosylaminoformimino)-1-(5-phosphoribosyl)-imidazole-4-carboxamide. Phosphoribosyl-AMP + H2O <=> 5-(5-Phospho-D-ribosylaminoformimino)-1-(5-phosphoribosyl)-imidazole-4-carboxamide (R04037, EC 3.5.4.19). Catalysed by phosphoribosyl-AMP cyclohydrolase / phosphoribosyl-ATP pyrophosphohydrolase: AWM70_18250.
Step 4: 5-(5-Phospho-D-ribosylaminoformimino)-1-(5-phosphoribosyl)-imidazole-4-carboxamide <=> N-(5'-Phospho-D-1'-ribulosylformimino)-5-amino-1-(5''-phospho-D-ribosyl)-4-imidazolecarboxamide (R04640, EC 5.3.1.16). Catalysed by phosphoribosylformimino-5-aminoimidazole carboxamide ribotide isomerase: AWM70_18260.
Step 5: N-(5'-Phospho-D-1'-ribulosylformimino)-5-amino-1-(5''-phospho-D-ribosyl)-4-imidazolecarboxamide => D-erythro-1-(Imidazol-4-yl)glycerol 3-phosphate. N-(5'-Phospho-D-1'-ribulosylformimino)-5-amino-1-(5''-phospho-D-ribosyl)-4-imidazolecarboxamide + L-Glutamine <=> D-erythro-1-(Imidazol-4-yl)glycerol 3-phosphate + 1-(5'-Phosphoribosyl)-5-amino-4-imidazolecarboxamide + L-Glutamate (R04558, EC 4.3.2.10). Catalysed by imidazole glycerol-phosphate synthase subunit HisF: AWM70_18255; imidazole glycerol-phosphate synthase subunit HisH: hisH (AWM70_18265).
Step 6: D-erythro-1-(Imidazol-4-yl)glycerol 3-phosphate => 3-(Imidazol-4-yl)-2-oxopropyl phosphate. D-erythro-1-(Imidazol-4-yl)glycerol 3-phosphate <=> 3-(Imidazol-4-yl)-2-oxopropyl phosphate + H2O (R03457, EC 4.2.1.19). Catalysed by imidazoleglycerol-phosphate dehydratase: AWM70_18270.
Step 7: 3-(Imidazol-4-yl)-2-oxopropyl phosphate => L-Histidinol phosphate. L-Histidinol phosphate + 2-Oxoglutarate <=> 3-(Imidazol-4-yl)-2-oxopropyl phosphate + L-Glutamate (R03243, EC 2.6.1.9). Catalysed by histidinol-phosphate aminotransferase: AWM70_09775.
Step 8: L-Histidinol phosphate => L-Histidinol. L-Histidinol phosphate + H2O <=> L-Histidinol + Orthophosphate (R03013, EC 3.1.3.15). Catalysed by histidinol-phosphatase (PHP family): AWM70_14210, AWM70_18245.
Step 9: L-Histidinol => L-Histidinal. L-Histidinol + NAD+ <=> L-Histidinal + NADH + H+ (R03012, EC 1.1.1.23). Catalysed by histidinol dehydrogenase: AWM70_18275.
Step 10: L-Histidinal => L-Histidine. L-Histidinal + H2O + NAD+ <=> L-Histidine + NADH + H+ (R01163, EC 1.1.1.23). Catalysed by histidinol dehydrogenase: AWM70_18275.

## Reaction sequence 5
Step 1: Phosphoenolpyruvate + D-Erythrose 4-phosphate => 2-Dehydro-3-deoxy-D-arabino-heptonate 7-phosphate. Phosphoenolpyruvate + D-Erythrose 4-phosphate + H2O <=> 2-Dehydro-3-deoxy-D-arabino-heptonate 7-phosphate + Orthophosphate (R01826, EC 2.5.1.54). Catalysed by 3-deoxy-7-phosphoheptulonate synthase: AWM70_02945; 3-deoxy-7-phosphoheptulonate synthase / chorismate mutase: AWM70_04560.
Step 2: 2-Dehydro-3-deoxy-D-arabino-heptonate 7-phosphate => 3-Dehydroquinate. 2-Dehydro-3-deoxy-D-arabino-heptonate 7-phosphate <=> 3-Dehydroquinate + Orthophosphate (R03083, EC 4.2.3.4). Catalysed by 3-dehydroquinate synthase: AWM70_09815.
Step 3: 3-Dehydroquinate => 3-Dehydroshikimate. 3-Dehydroquinate <=> 3-Dehydroshikimate + H2O (R03084, EC 4.2.1.10). Catalysed by 3-dehydroquinate dehydratase II: AWM70_10325.
Step 4: 3-Dehydroshikimate => Shikimate. Shikimate + NADP+ <=> 3-Dehydroshikimate + NADPH + H+ (R02413, EC 1.1.1.25). Catalysed by shikimate dehydrogenase: AWM70_11830.
Step 5: Shikimate => Shikimate 3-phosphate. ATP + Shikimate <=> ADP + Shikimate 3-phosphate (R02412, EC 2.7.1.71). Catalysed by shikimate kinase: AWM70_10810.
Step 6: Shikimate 3-phosphate => 5-O-(1-Carboxyvinyl)-3-phosphoshikimate. Phosphoenolpyruvate + Shikimate 3-phosphate <=> Orthophosphate + 5-O-(1-Carboxyvinyl)-3-phosphoshikimate (R03460, EC 2.5.1.19). Catalysed by 3-phosphoshikimate 1-carboxyvinyltransferase: AWM70_10805.
Step 7: 5-O-(1-Carboxyvinyl)-3-phosphoshikimate => Chorismate. 5-O-(1-Carboxyvinyl)-3-phosphoshikimate <=> Chorismate + Orthophosphate (R01714, EC 4.2.3.5). Catalysed by chorismate synthase: AWM70_09820.

## Reaction sequence 6
Step 1: L-Glutamate => N-Acetyl-L-glutamate. Acetyl-CoA + L-Glutamate <=> CoA + N-Acetyl-L-glutamate (R00259, EC 2.3.1.1). Catalysed by amino-acid N-acetyltransferase: AWM70_11695; glutamate N-acetyltransferase / amino-acid N-acetyltransferase: AWM70_17065; N-acetylglutamate synthase: AWM70_06260.
Step 2: N-Acetyl-L-glutamate => N-Acetyl-L-glutamate 5-phosphate. ATP + N-Acetyl-L-glutamate <=> ADP + N-Acetyl-L-glutamate 5-phosphate (R02649, EC 2.7.2.8). Catalysed by acetylglutamate kinase: AWM70_17060.
Step 3: N-Acetyl-L-glutamate 5-phosphate => N-Acetyl-L-glutamate 5-semialdehyde. N-Acetyl-L-glutamate 5-semialdehyde + Orthophosphate + NADP+ <=> N-Acetyl-L-glutamate 5-phosphate + NADPH + H+ (R03443, EC 1.2.1.38). Catalysed by N-acetyl-gamma-glutamyl-phosphate reductase: argC (AWM70_17070).
Step 4: N-Acetyl-L-glutamate 5-semialdehyde => N-Acetylornithine. N-Acetylornithine + 2-Oxoglutarate <=> N-Acetyl-L-glutamate 5-semialdehyde + L-Glutamate (R02283, EC 2.6.1.11). Catalysed by acetylornithine/N-succinyldiaminopimelate aminotransferase: AWM70_17055.
Step 5: N-Acetylornithine => L-Ornithine. N-Acetylornithine + H2O <=> Acetate + L-Ornithine (R00669, EC 3.5.1.16). Catalysed by acetylornithine deacetylase: AWM70_01945. Alternatively: N-Acetylornithine + L-Glutamate <=> L-Ornithine + N-Acetyl-L-glutamate (R02282, EC 2.3.1.35). Catalysed by glutamate N-acetyltransferase / amino-acid N-acetyltransferase: AWM70_17065.

## Reaction sequence 7
Step 1: Glycerone phosphate <=> D-Glyceraldehyde 3-phosphate. D-Glyceraldehyde 3-phosphate <=> Glycerone phosphate (R01015, EC 5.3.1.1). Catalysed by triosephosphate isomerase (TIM): tpiA (AWM70_18120).
Step 2: D-Glyceraldehyde 3-phosphate <=> 3-Phospho-D-glyceroyl phosphate. D-Glyceraldehyde 3-phosphate + Orthophosphate + NAD+ <=> 3-Phospho-D-glyceroyl phosphate + NADH + H+ (R01061, EC 1.2.1.12). Catalysed by glyceraldehyde 3-phosphate dehydrogenase (phosphorylating): AWM70_18130.
Step 3: 3-Phospho-D-glyceroyl phosphate <=> 3-Phospho-D-glycerate. ATP + 3-Phospho-D-glycerate <=> ADP + 3-Phospho-D-glyceroyl phosphate (R01512, EC 2.7.2.3). Catalysed by phosphoglycerate kinase: pgk (AWM70_18125).
Step 4: 3-Phospho-D-glycerate <=> 2-Phospho-D-glycerate. 2-Phospho-D-glycerate <=> 3-Phospho-D-glycerate (R01518, EC 5.4.2.11, 5.4.2.12). Catalysed by 2,3-bisphosphoglycerate-dependent phosphoglycerate mutase: gpmA (AWM70_04615); 2,3-bisphosphoglycerate-independent phosphoglycerate mutase: AWM70_18115; 2,3-bisphosphoglycerate-dependent phosphoglycerate mutase: AWM70_03815.
Step 5: 2-Phospho-D-glycerate <=> Phosphoenolpyruvate. 2-Phospho-D-glycerate <=> Phosphoenolpyruvate + H2O (R00658, EC 4.2.1.11). Catalysed by enolase 1/2/3: eno (AWM70_18110).
Step 6: Phosphoenolpyruvate => Pyruvate. ATP + Pyruvate <=> ADP + Phosphoenolpyruvate (R00200, EC 2.7.1.40). Catalysed by pyruvate kinase: AWM70_03445, AWM70_20565.

## Reaction sequence 8
Step 1: D-Fructose 6-phosphate + D-Glyceraldehyde 3-phosphate <=> D-Erythrose 4-phosphate + D-Xylulose 5-phosphate (R01067, EC 2.2.1.1). Catalysed by transketolase: AWM70_02295.
Step 2: D-Erythrose 4-phosphate + D-Fructose 6-phosphate <=> Sedoheptulose 7-phosphate + D-Glyceraldehyde 3-phosphate. Sedoheptulose 7-phosphate + D-Glyceraldehyde 3-phosphate <=> D-Erythrose 4-phosphate + D-Fructose 6-phosphate (R08575, EC 2.2.1.2). Catalysed by transaldolase: AWM70_06930.
Step 3: Sedoheptulose 7-phosphate + D-Glyceraldehyde 3-phosphate <=> D-Ribose 5-phosphate + D-Xylulose 5-phosphate (R01641, EC 2.2.1.1). Catalysed by transketolase: AWM70_02295.
Step 4: D-Xylulose 5-phosphate <=> D-Ribulose 5-phosphate. D-Ribulose 5-phosphate <=> D-Xylulose 5-phosphate (R01529, EC 5.1.3.1). Catalysed by ribulose-phosphate 3-epimerase: AWM70_10570.
Step 5: D-Ribulose 5-phosphate <=> D-Ribose 5-phosphate. D-Ribose 5-phosphate <=> D-Ribulose 5-phosphate (R01056, EC 5.3.1.6). Catalysed by ribose 5-phosphate isomerase A: AWM70_04600.

## Reaction sequence 9
Step 1: D-Ribulose 5-phosphate + Formaldehyde <=> D-arabino-Hex-3-ulose 6-phosphate (R05338, EC 4.1.2.43). Catalysed by 3-hexulose-6-phosphate synthase: AWM70_20320.
Step 2: D-arabino-Hex-3-ulose 6-phosphate <=> D-Fructose 6-phosphate (R05339, EC 5.3.1.27). Catalysed by 6-phospho-3-hexuloisomerase: AWM70_20315.
Step 3: D-Fructose 6-phosphate <=> D-Fructose 1,6-bisphosphate. ATP + D-Fructose 6-phosphate <=> ADP + D-Fructose 1,6-bisphosphate (R00756, EC 2.7.1.11). Catalysed by 6-phosphofructokinase 1: AWM70_03980.
Step 4: D-Fructose 1,6-bisphosphate <=> D-Glyceraldehyde 3-phosphate. D-Fructose 1,6-bisphosphate <=> Glycerone phosphate + D-Glyceraldehyde 3-phosphate (R01068, EC 4.1.2.13). Catalysed by fructose-bisphosphate aldolase, class II: AWM70_18465.

## Reaction sequence 10
Step 1: 3-Phospho-D-glycerate <=> 3-Phosphonooxypyruvate. 3-Phospho-D-glycerate + NAD+ <=> 3-Phosphonooxypyruvate + NADH + H+ (R01513, EC 1.1.1.95). Catalysed by D-3-phosphoglycerate dehydrogenase / 2-oxoglutarate reductase: AWM70_09980.
Step 2: 3-Phosphonooxypyruvate <=> O-Phospho-L-serine. O-Phospho-L-serine + 2-Oxoglutarate <=> 3-Phosphonooxypyruvate + L-Glutamate (R04173, EC 2.6.1.52). Catalysed by phosphoserine aminotransferase: AWM70_02955.
Step 3: O-Phospho-L-serine => L-Serine. O-Phospho-L-serine + H2O <=> L-Serine + Orthophosphate (R00582, EC 3.1.3.3). Catalysed by phosphoserine phosphatase: AWM70_08625.

## Reaction sequence 11
Step 1: Oxaloacetate + Acetyl-CoA => Citrate. Citrate + CoA <=> Acetyl-CoA + H2O + Oxaloacetate (R00351, EC 2.3.3.1, 2.3.3.5). Catalysed by citrate synthase: AWM70_03465.
Step 2: Citrate => Isocitrate. Citrate <=> cis-Aconitate + H2O (R01325, EC 4.2.1.3). Catalysed by aconitate hydratase: AWM70_22070. Then: Isocitrate <=> cis-Aconitate + H2O (R01900, EC 4.2.1.3). Catalysed by aconitate hydratase: AWM70_22070. Alternatively: Citrate <=> Isocitrate (R01324, EC 4.2.1.3). Catalysed by aconitate hydratase: AWM70_22070.
Step 3: Isocitrate => 2-Oxoglutarate. Isocitrate + NADP+ <=> Oxalosuccinate + NADPH + H+ (R01899, EC 1.1.1.42). Catalysed by isocitrate dehydrogenase: AWM70_03470. Then: Oxalosuccinate <=> 2-Oxoglutarate + CO2 (R00268, EC 1.1.1.42). Catalysed by isocitrate dehydrogenase: AWM70_03470. Alternatively: Isocitrate + NADP+ <=> 2-Oxoglutarate + CO2 + NADPH + H+ (R00267, EC 1.1.1.42). Catalysed by isocitrate dehydrogenase: AWM70_03470.

## Reaction sequence 12
Step 1: L-Glutamate => L-Glutamyl 5-phosphate. ATP + L-Glutamate <=> ADP + L-Glutamyl 5-phosphate (R00239, EC 2.7.2.11). Catalysed by glutamate 5-kinase: AWM70_09530.
Step 2: L-Glutamyl 5-phosphate => L-Glutamate 5-semialdehyde. L-Glutamate 5-semialdehyde + Orthophosphate + NADP+ <=> L-Glutamyl 5-phosphate + NADPH + H+ (R03313, EC 1.2.1.41). Catalysed by glutamate-5-semialdehyde dehydrogenase: proA (AWM70_09535).
Step 3: L-Glutamate 5-semialdehyde => (S)-1-Pyrroline-5-carboxylate. L-Glutamate 5-semialdehyde <=> (S)-1-Pyrroline-5-carboxylate + H2O (R03314). Non-enzymatic.
Step 4: (S)-1-Pyrroline-5-carboxylate => L-Proline. L-Proline + NADP+ <=> (S)-1-Pyrroline-5-carboxylate + NADPH + H+ (R01251, EC 1.5.1.2). Catalysed by pyrroline-5-carboxylate reductase: AWM70_09540.

## Reaction sequence 13
Step 1: Carbamoyl phosphate + L-Ornithine => L-Citrulline. Carbamoyl phosphate + L-Ornithine <=> Orthophosphate + L-Citrulline (R01398, EC 2.1.3.3). Catalysed by ornithine carbamoyltransferase: AWM70_17050.
Step 2: L-Citrulline + L-Aspartate => N-(L-Arginino)succinate. ATP + L-Citrulline + L-Aspartate <=> AMP + Diphosphate + N-(L-Arginino)succinate (R01954, EC 6.3.4.5). Catalysed by argininosuccinate synthase: AWM70_17045.
Step 3: N-(L-Arginino)succinate => L-Arginine + Fumarate. N-(L-Arginino)succinate <=> Fumarate + L-Arginine (R01086, EC 4.3.2.1). Catalysed by argininosuccinate lyase: AWM70_17040.

## Reaction sequence 14
Step 1: L-Serine => O-Acetyl-L-serine. L-Serine + Acetyl-CoA <=> O-Acetyl-L-serine + CoA (R00586, EC 2.3.1.30). Catalysed by serine O-acetyltransferase: AWM70_16715.
Step 2: O-Acetyl-L-serine + Hydrogen sulfide => L-Cysteine. O-Acetyl-L-serine + Hydrogen sulfide <=> L-Cysteine + Acetate (R00897, EC 2.5.1.47). Catalysed by cysteine synthase: AWM70_07165, AWM70_18750.

## Reaction sequence 15
Step 1: Chorismate => Anthranilate. Chorismate + Ammonia <=> Anthranilate + Pyruvate + H2O (R00985, EC 4.1.3.27). Catalysed by anthranilate synthase component I: AWM70_09805. Alternatively: Chorismate + L-Glutamine <=> Anthranilate + Pyruvate + L-Glutamate (R00986, EC 4.1.3.27). Catalysed by anthranilate synthase component I: AWM70_09805.
Step 2: Anthranilate => N-(5-Phospho-D-ribosyl)anthranilate. N-(5-Phospho-D-ribosyl)anthranilate + Diphosphate <=> Anthranilate + 5-Phospho-alpha-D-ribose 1-diphosphate (R01073, EC 2.4.2.18). Catalysed by anthranilate phosphoribosyltransferase: AWM70_09800.
Step 3: N-(5-Phospho-D-ribosyl)anthranilate <=> 1-(2-Carboxyphenylamino)-1-deoxy-D-ribulose 5-phosphate (R03509, EC 5.3.1.24). Catalysed by phosphoribosylanthranilate isomerase: AWM70_09790.
Step 4: 1-(2-Carboxyphenylamino)-1-deoxy-D-ribulose 5-phosphate => Indoleglycerol phosphate. 1-(2-Carboxyphenylamino)-1-deoxy-D-ribulose 5-phosphate <=> Indoleglycerol phosphate + CO2 + H2O (R03508, EC 4.1.1.48). Catalysed by indole-3-glycerol phosphate synthase: AWM70_09795.
Step 5: Indoleglycerol phosphate => L-Tryptophan. L-Serine + Indoleglycerol phosphate <=> L-Tryptophan + D-Glyceraldehyde 3-phosphate + H2O (R02722, EC 4.2.1.20). Catalysed by tryptophan synthase alpha chain: AWM70_09780; tryptophan synthase beta chain: AWM70_09785.

## Reaction sequence 16
Step 1: Chorismate <=> Prephenate (R01715, EC 5.4.99.5). Catalysed by chorismate mutase: AWM70_09810; chorismate mutase: AWM70_13535; 3-deoxy-7-phosphoheptulonate synthase / chorismate mutase: AWM70_04560.
Step 2: Prephenate => Phenylpyruvate. Prephenate <=> Phenylpyruvate + H2O + CO2 (R01373, EC 4.2.1.51). Catalysed by prephenate dehydratase: AWM70_13515.
Step 3: Phenylpyruvate => L-Phenylalanine. L-Phenylalanine + 2-Oxoglutarate <=> Phenylpyruvate + L-Glutamate (R00694, EC 2.6.1.9). Catalysed by histidinol-phosphate aminotransferase: AWM70_09775.

## Reaction sequence 17
Step 1: Chorismate => Prephenate. Reaction R01715 (AWM70_09810, AWM70_13535, AWM70_04560), as in step 1 of reaction sequence 16.
Step 2: Prephenate => 3-(4-Hydroxyphenyl)pyruvate. Prephenate + NAD+ <=> 3-(4-Hydroxyphenyl)pyruvate + CO2 + NADH + H+ (R01728, EC 1.3.1.12). Catalysed by prephenate dehydrogenase: AWM70_09770.
Step 3: 3-(4-Hydroxyphenyl)pyruvate => L-Tyrosine. L-Tyrosine + 2-Oxoglutarate <=> 3-(4-Hydroxyphenyl)pyruvate + L-Glutamate (R00734, EC 2.6.1.9). Catalysed by histidinol-phosphate aminotransferase: AWM70_09775.

## Reaction sequence 18 (genes listed for only part of it)
Step 1: Pyruvate => (R)-2-Methylmalate. Reaction R07399. No gene is listed for this step.
Step 2: (R)-2-Methylmalate => 2-Methylmaleate. (R)-2-Methylmalate <=> 2-Methylmaleate + H2O (R03896, EC 4.2.1.35). Catalysed by 3-isopropylmalate/(R)-2-methylmalate dehydratase large subunit: AWM70_09510; 3-isopropylmalate/(R)-2-methylmalate dehydratase small subunit: AWM70_09505.
Step 3: 2-Methylmaleate => D-erythro-3-Methylmalate. 2-Methylmaleate + H2O <=> D-erythro-3-Methylmalate (R03898, EC 4.2.1.35). Catalysed by 3-isopropylmalate/(R)-2-methylmalate dehydratase large subunit: AWM70_09510; 3-isopropylmalate/(R)-2-methylmalate dehydratase small subunit: AWM70_09505.
Step 4: D-erythro-3-Methylmalate => 2-Oxobutanoate. 2-Oxobutanoate + CO2 + NADH + H+ <=> D-erythro-3-Methylmalate + NAD+ (R00994, EC 1.1.1.85). Catalysed by 3-isopropylmalate dehydrogenase: AWM70_02685.

## Reaction sequence 19 (genes listed for only part of it)
Step 1: L-Methionine => S-Adenosyl-L-methionine. Orthophosphate + Diphosphate + S-Adenosyl-L-methionine <=> ATP + L-Methionine + H2O (R00177, EC 2.5.1.6). Catalysed by S-adenosylmethionine synthetase: AWM70_17235.
Step 2: S-Adenosyl-L-methionine <=> S-Adenosyl-L-homocysteine (R10404, EC 2.1.1.-). Catalysed by putative AdoMet-dependent methyltransferase: AWM70_04620.
Step 3: S-Adenosyl-L-homocysteine => S-Ribosyl-L-homocysteine. S-Adenosyl-L-homocysteine + H2O <=> S-Ribosyl-L-homocysteine + Adenine (R00194, EC 3.2.2.9). Catalysed by adenosylhomocysteine nucleosidase: AWM70_10770.
Step 4: S-Ribosyl-L-homocysteine => L-Homocysteine. Reaction R01291. No gene is listed for this step.
Step 5: L-Homocysteine => L-Cystathionine. Reaction R10305. No gene is listed for this step.
Step 6: L-Cystathionine => L-Cysteine. Reaction R01001. No gene is listed for this step.

## Further reactions
  N-Succinyl-2-L-amino-6-oxoheptanedioate => N-Succinyl-LL-2,6-diaminoheptanedioate. N-Succinyl-LL-2,6-diaminoheptanedioate + 2-Oxoglutarate <=> N-Succinyl-2-L-amino-6-oxoheptanedioate + L-Glutamate (R04475, EC 2.6.1.17). Catalysed by acetylornithine/N-succinyldiaminopimelate aminotransferase: AWM70_17055.
  N-Acetyl-L-citrulline => L-Citrulline. N-Acetyl-L-citrulline + H2O <=> Acetate + L-Citrulline (R09107, EC 3.5.1.16). Catalysed by acetylornithine deacetylase: AWM70_01945.
  L-Threonine => 2-Oxobutanoate. L-Threonine <=> 2-Oxobutanoate + Ammonia (R00996, EC 4.3.1.19). Catalysed by threonine dehydratase: AWM70_00035.
  O-Phospho-L-homoserine => L-Threonine. O-Phospho-L-homoserine + H2O <=> L-Threonine + Orthophosphate (R01466, EC 4.2.3.1). Catalysed by threonine synthase: AWM70_00875, AWM70_13525.
  L-Arogenate => L-Phenylalanine. L-Arogenate <=> L-Phenylalanine + H2O + CO2 (R00691, EC 4.2.1.51). Catalysed by prephenate dehydratase: AWM70_13515.
  D-Ribose 5-phosphate => 5-Phospho-alpha-D-ribose 1-diphosphate. ATP + D-Ribose 5-phosphate <=> AMP + 5-Phospho-alpha-D-ribose 1-diphosphate (R01049, EC 2.7.6.1). Catalysed by ribose-phosphate pyrophosphokinase: AWM70_18240, AWM70_18880.
  3-Methyl-2-oxobutanoic acid => alpha-Isopropylmalate. alpha-Isopropylmalate + CoA <=> Acetyl-CoA + 3-Methyl-2-oxobutanoic acid + H2O (R01213, EC 2.3.3.13). Catalysed by 2-isopropylmalate synthase: AWM70_04075, AWM70_07045.
  alpha-Isopropylmalate => (2R,3S)-3-Isopropylmalate. (2R,3S)-3-Isopropylmalate <=> alpha-Isopropylmalate (R10170, EC 4.2.1.33). Catalysed by 3-isopropylmalate/(R)-2-methylmalate dehydratase large subunit: AWM70_09510; 3-isopropylmalate/(R)-2-methylmalate dehydratase small subunit: AWM70_09505.
  (2R,3S)-3-Isopropylmalate => 4-Methyl-2-oxopentanoate. (2R,3S)-3-Isopropylmalate + NAD+ <=> 4-Methyl-2-oxopentanoate + CO2 + NADH + H+ (R10052, EC 1.1.1.85). Catalysed by 3-isopropylmalate dehydrogenase: AWM70_02685.
  L-Aspartate => L-Asparagine. ATP + L-Aspartate + Ammonia <=> AMP + Diphosphate + L-Asparagine (R00483, EC 6.3.1.1). Catalysed by aspartate--ammonia ligase: AWM70_07620.
  L-Aspartate => L-Asparagine. ATP + L-Aspartate + L-Glutamine + H2O <=> AMP + Diphosphate + L-Asparagine + L-Glutamate (R00578, EC 6.3.5.4). Catalysed by asparagine synthase (glutamine-hydrolysing): AWM70_13870.
  L-Glutamate => L-Glutamine. ATP + L-Glutamate + Ammonia <=> ADP + Orthophosphate + L-Glutamine (R00253, EC 6.3.1.2). Catalysed by glutamine synthetase: AWM70_02950, AWM70_08670.
  L-Glutamine => L-Glutamate. 2 L-Glutamate + NADP+ <=> L-Glutamine + 2-Oxoglutarate + NADPH + H+ (R00114, EC 1.4.1.13). Catalysed by glutamate synthase (NADPH) small chain: AWM70_08480.
  L-Threonine <=> Glycine. L-Threonine <=> Glycine + Acetaldehyde (R00751, EC 4.1.2.48). Catalysed by threonine aldolase: AWM70_19810.
  Glycine <=> L-Serine. 5,10-Methylenetetrahydrofolate + Glycine + H2O <=> Tetrahydrofolate + L-Serine (R00945, EC 2.1.2.1). Catalysed by glycine hydroxymethyltransferase: AWM70_17470.
  L-Serine => Pyruvate. L-Serine <=> Pyruvate + Ammonia (R00220, EC 4.3.1.17, 4.3.1.19). Catalysed by L-serine dehydratase: AWM70_03035, AWM70_03040; threonine dehydratase: AWM70_00035.
  (S)-1-Pyrroline-5-carboxylate => L-Proline. L-Proline + NAD+ <=> (S)-1-Pyrroline-5-carboxylate + NADH + H+ (R01248, EC 1.5.1.2). Catalysed by pyrroline-5-carboxylate reductase: AWM70_09540.
  O-Phospho-L-serine => L-Cysteine. O-Phospho-L-serine + Hydrogen sulfide <=> L-Cysteine + Orthophosphate (R07274, EC 2.5.1.47). Catalysed by cysteine synthase: AWM70_07165, AWM70_18750.
  L-Histidinol => L-Histidine. L-Histidinol + 2 NAD+ + H2O <=> L-Histidine + 2 NADH + 2 H+ (R01158, EC 1.1.1.23). Catalysed by histidinol dehydrogenase: AWM70_18275.
  L-Leucine <=> 4-Methyl-2-oxopentanoate. L-Leucine + 2-Oxoglutarate <=> 4-Methyl-2-oxopentanoate + L-Glutamate (R01090, EC 2.6.1.42). Catalysed by branched-chain amino acid aminotransferase: AWM70_08970, AWM70_13510.

Name of this pathway: Biosynthesis of amino acids - Paenibacillus yonginensis
KEGG pathway pyg01230
Class: Pathway map

This map presents a modular architecture of the biosynthesis pathways of twenty amino acids, which may be viewed as consisting of the core part and its extensions. The core part is the KEGG module for conversion of three-carbon compounds from glyceraldehyde-3P to pyruvate, together with the pathways around serine and glycine. This KEGG module is the most conserved one in the KEGG MODULE database and is found in almost all the completely sequenced genomes. The extensions are the pathways containing the reaction modules RM001, RM033, RM032, and RM002 for biosynthesis of branched-chain amino acids (left) and basic amino acids (bottom), and the pathways for biosynthesis of histidine and aromatic amino acids (top right). It is interesting to note that the so-called essential amino acids that cannot be synthesized in human and other organisms generally appear in these extensions. Furthermore, the bottom extension of basic amino acids appears to be most divergent containing multiple pathways for lysine biosynthesis and multiple gene sets for arginine biosynthesis.

## Modules complete in this genome
  Valine/isoleucine biosynthesis, pyruvate => valine / 2-oxobutanoate => isoleucine (M00019)
  Serine biosynthesis, glycerate-3P => serine (M00020)
  Cysteine biosynthesis, serine => cysteine (M00021)
  Shikimate pathway, phosphoenolpyruvate + erythrose-4P => chorismate (M00022)
  Histidine biosynthesis, PRPP => histidine (M00026)
  Ornithine biosynthesis, glutamate => ornithine (M00028)
  Formaldehyde assimilation, ribulose monophosphate pathway (M00345)
  Citrate cycle, first carbon oxidation, oxaloacetate => 2-oxoglutarate (M00010)
  Glycolysis, core module involving three-carbon compounds (M00002)
  PRPP biosynthesis, ribose-5P => PRPP (M00005)
  Lysine biosynthesis, acetyl-DAP pathway, aspartate => lysine (M00525)
  Pentose phosphate pathway, non-oxidative phase, fructose-6P => ribose-5P (M00007)
  Proline biosynthesis, glutamate => proline (M00015)
  Methionine biosynthesis, aspartate => homoserine => methionine (M00017)
  Threonine biosynthesis, aspartate => homoserine => threonine (M00018)
  Isoleucine biosynthesis, threonine => 2-oxobutanoate => isoleucine (M00570)
  Pentose phosphate pathway, archaea, fructose-6P => ribose-5P (M00580)
  Leucine biosynthesis, 2-oxoisovalerate => 2-oxoisocaproate (M00432)
  Arginine biosynthesis, ornithine => arginine (M00844)
